universe_grampos (cdanielmachado/carveme): Exchange and demand reactions
Organism: an organism or community that the file does not name
659 reactions.

Boundary reactions, cytosol, leaves the system: 2-Octaprenyl-6-hydroxyphenol; P-Cresol; 4-Hydroxy-benzyl alcohol; 5'-deoxyribose; Aminoacetaldehyde; S-Adenosyl-4-methylthio-2-oxobutanoate; Heme O C49H56FeN4O5; 4-hydroxy-5-methyl-3(2H)-furanone; Lipoate (protein bound); Molybdate; (2R,4S)-2-methyl-2,3,3,4-tetrahydroxytetrahydrofuran; Oxamate; Siroheme.

Boundary reactions, extracellular space, both ways: 1,2-Diacyl-sn-glycerol (dihexadecanoyl, n-C16:0); 1,2-Diacyl-sn-glycerol (dioctadecanoyl, n-C18:0); (R)-Propane-1,2-diol; (S)-Propane-1,2-diol; 1 3 Diaminopropane; 1,3-Propanediol; 1,4-alpha-D-glucan; 1,5-Diaminopentane; 1 Acyl sn glycerol hexadecanoate; 1 Acyl sn glycerol octadecanoate; 1 Acyl sn glycerol nC181d9; 1 Acyl sn glycerol nC182d9d12; 2',3'-Cyclic AMP; 2',3'-Cyclic CMP; 2',3'-Cyclic GMP; 2',3'-Cyclic UMP; 2,3-diaminopropionate; 2-3-dihydroxybenzoylserine trimer; 2,5-diketo-D-gluconate; Meso-2,6-Diaminoheptanedioate; 2-Aminoethylphosphonate; 2-Dehydro-3-deoxy-D-gluconate; 2-Dehydro-D-gluconate; 2 hydroxy 3 methyl butanoate; 2 hydroxy 3 methyl pentanoate; 2 Hydroxymethyl phenol; N 2 methyl 3 5 dinitrophenyl 4 methyl 3 5 dinitroaniline; 2 methyl butanoic acid; 2 methylbutyraldehyde; 2 methylpropanoic acid; 2-Oxobutanoate; D-Glycerate 2-phosphate; 2-Phosphoglycolate; 3,4-Dihydroxybenzoate; 3,4-Dihydroxy-trans-cinnamate; 3,4-Dihydroxyphenylacetaldehyde; 3,4-Dihydroxy-L-phenylalanine; N N bis 3 5 dinitrotolyl amine; 3 AMP; 3 CMP; Guanosine 3 phosphate; 3 Hydroxy 4 acetylthiobutanoic acid; 3-hydroxycinnamic acid; 3 Hydroxyphenylacetic acid C8H8O3; 3-(3-hydroxy-phenyl)propionate; 3-Methylbutanoic acid; 3 methylbutanoic acid; 3-Oxoadipate; 3-Phospho-D-glycerate; 3 UMP; 4-Aminobutanoate; 4-Aminobutanal; 4-Aminobenzoate; 4-aminobenzoyl-glutamate; 4-Amino-5-hydroxymethyl-2-methylpyrimidine; P-Cresol; 4-Hydroxy-benzyl alcohol; 4-Hydroxybenzaldehyde; 4-Hydroxybenzoate; 4 Hydroxyphenylacetic acid C8H8O3; 4-Hydroxyphenylacetaldehyde; 4-Hydroxyphenylacetate; Cis 4 Hydroxy D proline; Trans 4 Hydroxy L proline; 4 Hydroxypentanoate; 4-Hydroxy-L-threonine; 4 Oxopentanoate; 5-Aminopentanoate; 5-Dehydro-D-gluconate; 5'-deoxyribose; 2-Oxoarginine; 5-Methylcytosine; 5-Methylthio-5-deoxy-D-ribulose 1-phosphate; 5-Methylthio-D-ribose; 5-Oxoproline; 6 Aminopenicillanic acid; 6 acetylthiohexanoic acid; 6-Hydroxynicotinate; 6-Phospho-D-gluconate; L-alanine-D-glutamate-meso-2,6-diaminoheptanedioate-D-alanine; L-alanine-D-glutamate-meso-2,6-diaminoheptanedioate; L-alanine-D-glutamate; L-alanine-L-glutamate; Alpha L Arabinan; L-Cysteate; N-Carbamoylputrescine; 3 Hydroxy 4Z decenic acid; 3 Hydroxy 4 acetylthiobutanoic acid; 3 Hydroxy 6acetylthiohexanoic acid; 3 hydroxy cis myristol 7 en; 3 hydroxydecanoic acid; 3 Hydroxydodecanoic 5 en acid; 3 Hydroxydodecanoic 6 en acid; 3 Hydroxydodecanoic acid; 3 Hydroxyhexadecanoic acid; 3 hydroxyheptanoic acid; 3 hydroxyhexanoic acid; 3 hydroxynonanoic acid; 3 hydroxyoctanoic acid; 3 Hydroxyphenylbutanoic acid; 3 Hydroxy 10 phenyldecanoic acid; 3 Hydroxy 7 phenylheptanoic acid; 3 Hydroxy 6 phenylhexanoic acid; 3 Hydroxy 9 phenylnonanoic acid; 3 Hydroxy 8 phenyloctanoic acid; 3 Hydroxy 5 phenylpentanoic acic; 3 Hydroxypentanoic acid; 3 hydroxy 5Z 8Z tetradecedienic acid; 3 hydroxy 5Z tetradecenic acid; 3 Hydroxytetradecanoic acid; Trans 4 Hydroxycinnamate; 4-aminobenzoate-glutamate; D-Arabitol; L Arabinitol; L Arabinitol; Acetate; Acetoacetate; Acetaldehyde; Acetone; N-Acetyl-D-galactosamine 1-phosphate; N-Acetyl-D-galactosamine; N-Acetyl-D-glucosamine 1-phosphate; N-Acetyl-D-glucosamine; N-Acetyl-L-glutamate; N-Acetyl-D-mannosamine; N-Acetylmuramate; N-Acetylneuraminate; Cis-Aconitate; O-Acetyl-L-serine; R Acetoin; Acetyl-cystine-bimane; Acetamide; Adenine; Adenosine; Agmatine; Aminoimidazole-riboside; 2-Oxoglutarate; Beta-Alanine; Ala L asp L; Ala L glu L; Ala-L-Thr-L; D-Alanine; L-Alanine; Ala-Gln; Ala-His; Ala-Leu; D-Alanyl-D-alanine; L-alanylglycine; L alaninylhistidine; L alaninylleucine.

Boundary reactions, extracellular space, both ways: L alaninylthreonine; L alaninyltryptophan; Alginate 1 units of acetylated D mannuronate and 4 units ofL guluronate; Alginate 2 units of acetylated D mannuronate and 3 units ofL guluronate; Alginate 3 units of acetylated D mannuronate and 2 units ofL guluronate; Alginate 4 units of acetylated D mannuronate and one unit ofL guluronate; Alginate 5 units of D mannuronate completelly acetylated; D-Allose; Allantoin; AMP; N-Acetyl-D-glucosamine(anhydrous)N-Acetylmuramic acid; D Arabinose; L-Arabinose; Alpha-L-Arabinan (3 subunits); Arbutin 6-phosphate; Arbutin; D-Arginine; L-Arginine; L Arginine phosphate; L-Ascorbate; D Asparagine; L-Asparagine; Arsenite; Arsenate; D-Aspartate; L-Aspartate; Beta alanylL alanine; Beta alanyl beta alanine; Beta alanylL glycine; Beta alanylL leucine; Beta Alaninamide; (R)-3-Hydroxybutanoate; Biliverdin cytosol; Bimane; R R 2 3 Butanediol; Biotin; Butanol; Butyrate (n-C4:0); Butanesulfonate; Butanesulfonate; Benzoate; Benzaldehyde; Benzyl alcohol; Calcium; L-Carnosine; Catechol; Cellulose (n=4 repeating units); Cellulose (n=6 repeating units); Cellobiose; Cys Gly; Methanethiol; Choline; Choline sulfate; Chorismate; Chsterol c; N,N'-diacetylchitobiose; Trans-Cinnamate; Citrate; L-Citrulline; Chloride; Carboxymycobactin T (R=8 carbon, final carbon is carboxyl group); CMP; CO2; Carbon monoxide; Coenzyme A; Co2+; Coniferol; Coprogen; Coprogen unloaded (no Fe(III)); Creatine cytosol; 4-Cresol; L-Carnitine; Creatinine; Cytosine; Crotonobetaine; Copper; Cu+; Hydrogen cyanide; Cyanate; D-Cysteine; L-Cysteine; L-Cystathionine; Cytidine; 2,3-dihydroxybenzoate; Diacetylchitobiose; Deoxyadenosine; 1 2 Diacyl sn glycerol nC181d9; 1 2 Diacyl sn glycerol nC182d9d12; DAMP; Decanoate (n-C10:0); DCMP; Deoxycytidine; Dodecanoate (n-C12:0); Dextrin; DGMP; Deoxyguanosine; 1 4 Diguanidinobutane; Dihydroxyacetone; Dihydroxyacetone phosphate; 4,5-dihydroxy-2,3-pentanedione; Diacetyl; DIMP C10H12N4O7P; Deoxyinosine; Dimmer of D mannuronate; N,N-Dimethylglycine; Dimethyl sulfide; Dimethyl sulfone; Dimethyl sulfoxide; Dopamine; Deoxyribose; Dethiobiotin; DTMP; DUMP; Deoxyuridine; 1-deoxy-D-xylulose; D-Xylonate; L Ectoine; Enterochelin; Ethanolamine; Ethanesulfonate; Ethanesulfonate; Ethanol; D-Fructose 6-phosphate; Flavin adenine dinucleotide oxidized; Formaldehyde; Iron(III) chelated carboxymycobactin T (R=8 carbon, final carbon is carboxyl group); Fe2+; Iron (Fe3+); Fe(III)dicitrate; 2-3-dihydroxybenzoylserine trimer-Fe-III; Ferric 2,3-dihydroxybenzoylserine; Iron III chelated mycobactin T; Ferrypyoverdine P putida KT2440 specific; Fe-enterobactin; Generic ferrioxamine-Fe-III; Ferroxamine minus Fe(3); Ferulate; FMN C17H19N4O9P; Folate; Formate; N-Formimidoyl-L-glutamate; Formamide; D-Fructose; Fructoselysine; D-Fructuronate; L-Fucose; L-fuculose; Fumarate; D-Glucose 1-phosphate; Sn-Glycero-3-phosphocholine.

Boundary reactions, extracellular space, both ways: Sn-Glycero-3-phosphoethanolamine; Glycerophosphoglycerol; Sn-Glycero-3-phospho-1-inositol; Glycerophosphoserine; Beta D glucose 6 phosphate; D-Glucose 6-phosphate; Gallic acid; Alpha-D-Galactose 1-phosphate; Beta D-Galactose; D-Galactose; D Galactosamine C6H13NO5; D-Galactarate; D-Galactonate; L-Galactonate; D Galactarate; Galactomannan(n=4 repeat units mannose, alpha-1,4 man); Galactomannan(n=6 repeat units mannose, alpha-1,4 man); Galactitol; D-Galacturonate; D-Glucosamine 6-phosphate; D-Glucosamine; Glycolaldehyde; GDP; D-Glucose; Alpha D-glucose; Glucomannan (n=4 repeat units, glc beta-1,4 man); Glucomannan (n=6 repeat units, glc beta-1,4 man); D Gluconate; D-Gluconate; D-Glucarate; D-Glucuronate 1-phosphate; D-Glucuronate; L-Glutamine; D-Glutamate; L-Glutamate; Beta-1,3/1,4-glucan (Barley, n=4, Glc beta1->3,4 Glc); Beta-1,3/1,4-glucan (Barley, n=6, Glc beta1->3,4 Glc); Glutarate; Glyoxylate; Gly asn L; Gly asp L; Gly-Cys; Glycine; Gly-Gln; Gly glu L; Gly-Leu; Gly-Met; Gly-Phe; Gly pro L C7H12N2O3; Gly-Tyr; D-Glyceraldehyde; Glycine betaine; Glycerol 2-phosphate; Glycerol 3-phosphate; (R)-Glycerate; Glycerol; Glycolate; Glycol; L glycinylglutamine; L glycinylglutamate; Glycylglycine; Glycine-glycine-glutamine tripeptide; L Glycinylmethionine; Glycylphenylalanine; L glycinylserine; GMP; Guanosine; Oxidized glutathione; Reduced glutathione; GTP; Guanine; Guanidinoacetate; Delta Guanidinovaleric acid; L-gulonate; Hydrogen; Carbonic acid; Hydrogen peroxide; H2O; Hydrogen sulfide; H+; Hydroxylamine; Bicarbonate; L-Homocysteine; Hexadecanoate (n-C16:0); Hexadecenoate (n-C16:1); Hexanesulfonate; Homogentisate; 3-[(3aS,4S,5R,7aS)-5-hydroxy-7a-methyl-1-oxo-octahydro-1H-indene-4-carboxylate; L-Histidine; L histidinylglycine; L histidinylhistidine; L-Homoserine; Heptanoate; Hydroquinone; Hexanoate (n-C6:0); Hypoxanthine; Isobutyrate; Isobutanol; Isocitrate; Indole 3 acetaldehyde; L-Idonate; L-Isoleucine; IMP; Indole 3 acetate; Indole; Myo-Inositol; Inosine; Isethionic acid; Isobutyric acid; Isocaproate; Iron bound extracellular staphyloferrin A; Iron bound extracellular staphyloferrin B; Isethionate; Isovalerate; Potassium; D-Lactate; L-Lactate; Lactose; D Leucine; L-Leucine; Leucylleucine; Lipoate; Laminaribiose; Linoleic acid (all cis C18:2) n-6; D-Lysine; L-Lysine; Lysine-glutamine-glycine tripeptide; L-Lyxose; 2-Methylbutyric acid; 4-methylphenol; M-Xylene; Alpha Methyl D glucoside; D-Malate; L-Malate; Maltose; Maltoheptaose; Maltohexaose; Maltopentaose; Maltotriose; Maltotetraose; D-Mannose 1-phosphate; D-Mannose 6-phosphate; 2(alpha-D-Mannosyl-6-phosphate)-D-glycerate; D-Mannose; Mannobiose (beta-1,4); 2(alpha-D-Mannosyl)-D-glycerate; Mannotriose (beta-1,4); Mannotetraose; D Mannuronate; Beta Methylglucoside.

Boundary reactions, extracellular space, both ways: Mycobactin T; Melibiose; Methanol; Met L ala L C8H16N2O3S; D-Methionine; L-Methionine; 1-O-methyl-Beta-D-glucuronate; L methionine R oxide; L Methionine S oxide; L-methionine-R-sulfoxide; L-Methionine Sulfoxide; (R)-mevalonate; Magnesium; Myo-Inositol hexakisphosphate; S-Methyl-L-methionine; Manganese; D-Mannitol 1-phosphate; D-Mannitol; Molybdate; Methanesulfonate; (2R,4S)-2-methyl-2,3,3,4-tetrahydroxytetrahydrofuran; Nitrogen; Nitrous oxide; Nicotinate; Nicotinamide; Ammonium; NMN; Nitrite; Nitrate; Nitric oxide; Nonanoate; O2; Superoxide anion; Oxaloacetate; Octadecanoate (n-C18:0); Octadecenoate (n-C18:1); Octanoate (n-C8:0); Octacosanoyl-CoA; D-Ornithine; L Ornithine; Ornithine; Orotate; Oxalate; P-methyltoluene; Phenylacetic acid; Phenylacetaldehyde; Palatinose; Phthiocerol dimycocerosate A (Mtb); Phenylethyl alcohol; Phenethylamine; Penicillin G C16H18N2O4S; Pentanesulfonate; Phosphoenolpyruvate; Phenol palmitic acid; D-phenylalanine; L-Phenylalanine; 10 Phenyldecanoic acid; 7 Phenylheptanoic acid; 6 Phenylhexanoic acid; Protoheme; Phenol; 9 Phenylnonanoic acid; 8 Phenyloctanoic acid; 5 phenylvaleric acid; Phenylpyruvate; Phosphate; Pimelate; (R)-Pantothenate; Propionate (n-C3:0); Propanal; Propanoyl phosphate; Phosphonate; Phenol phthiocerol dimycocerosate (Mtb); Diphosphate; 1-Propanol; Phenylpropanoate; Phosphonate; Beta 1 4 glycosidic 1 beta D mannuronic 4L guluronic acid; Beta 1 4 glycosidic 2 beta D mannuronic 3L guluronic acid; Beta 1 4 glycosidic 3 beta D mannuronic 2L guluronic acid; Beta 1 4 glycosidic 4 beta D mannuronic 1L guluronic acid; Prealginate KT2440 beta 1 4 linked copolymers of bL guluronic acid 5 units; D-Proline; L-Proline; L-Prolinylglycine; Proline-histidine-glutamine tripeptide; Psicoselysine; D-O-Phosphoserine; O-Phospho-L-serine; Pseudouridine; Pentanoate; Putrescine; Petroselaidic acid; Pyridoxamine; Pyridoxal; Pyridoxine; Pyoverdine P putida specific; Pyruvate; Quinate; Alpha-D-Ribose 5-phosphate; Raffinose; Ribitol; D-Ribose; Riboflavin C17H20N4O6; L-Rhamnose; N Ribosylnicotinamide; Sulfur; Salicylate; Salmochelin-S2; Salmochelin-S2-Fe-III; Salmochelin-S4; Salmochelin-S4-Fe-III; Salmochelin-SX; Salicin; D-Sorbitol; Selenate; D-Serine; L-Serine; Serine-glutamine-glycine tripeptide; Siroheme; Shikimate; Selenite; Sulfite; Sulfate; Spermidine; L Sorbose C6H12O6; Starch; Staphyloferrin A; Staphyloferrin B; Succinate; Sucrose; Sulfoacetate; Sulfoacetate; Triacylglycerol hexadecanoate; Triacylglycerol octadecanoate; Triacylglycerol nC181d9; Triacylglycerol nC182d9d12; D-Tagatose; D-Tagaturonate; D-tartrate; L-tartrate; Taurine; Tricarballylate; Thiocyanate; Tetrathionate; Tagatose; Thiamin; L-Threonine; L-Threonine O-3-phosphate; Thymine.

Boundary reactions, extracellular space, both ways: Thymidine; Trimethylamine; Trimethylamine; Trimmer of D mannuronate; Trimethylamine N-oxide; 2 4 6 Trinitrotoluene; Toluene; Alpha,alpha'-Trehalose 6-phosphate; Trehalose; L-Tryptophan; Thiosulfate; Tetradecanoate (n-C14:0); Tetradecenoate (n-C14:1); Trithionate; Tyramine; D Tyrosine; L-Tyrosine; Phosphotyrosine; UDP-N-acetyl-3-O-(1-carboxyvinyl)-D-glucosamine; UDP-N-acetyl-D-glucosamine; Undecaprenyl diphosphate; Undecaprenyl phosphate; UDP-N-acetyl-D-galactosamine; UDPglucose; UDPgalactose; UDP-D-glucuronate; UMP; Uracil; Urate; Urea; Uridine; Vaccenic acid; D Valine; L-Valine; Vanillin; Vanillate; Xanthine; Xanthosine 5'-phosphate; Xanthosine; Xylotriose; D-Xylose; Xylan (4 backbone units, 1 glcur side chain); Xylan (8 backbone units, 2 glcur side chain); Xylobiose; L-Xylulose; Zinc.